AGORA2 Salmonella enterica subsp enterica serovar Enteritidis str 596866 70: Biotin metabolism
Organism: Salmonella enterica subsp enterica serovar Enteritidis str 596866 70
17 reactions and 9 genes.

1. 8-amino-7-oxononanoate synthase, EC 2.3.1.47
   L-alanine + proton + Pimeloyl-CoA <-> 8-Amino-7-oxononanoate + Carbon dioxide + Coenzyme A  (cytosol)

2. adenosylmethionine-8-amino-7-oxononanoate transaminase, EC 2.6.1.62
   8-Amino-7-oxononanoate + S-Adenosyl-L-methionine <-> S-Adenosyl-4-methylthio-2-oxobutanoate + 7,8-Diaminononanoate  (cytosol)
   Genes: 910415.3.4212.peg

3. dethiobiotin synthase, EC 6.3.3.3
   ATP + Carbon dioxide + 7,8-Diaminononanoate -> ADP + Dethiobiotin + 3 proton + hydrogenphosphate  (cytosol)
   Genes: 910415.3.2527.peg or 910415.3.4208.peg

4. Biotin synthase, EC 2.8.1.6
   S-Adenosyl-L-methionine + Dethiobiotin + Sulfur -> Biotin + 5-Deoxyadenosine + proton + L-methionine  (cytosol)
   Genes: 910415.3.4211.peg

5. Biotin sulfoxide reductase, EC 1.-.-.-
   d-biotin d-sulfoxide + proton + Nicotinamide adenine dinucleotide - reduced -> Biotin + Water + Nicotinamide adenine dinucleotide  (cytosol)
   Genes: SEEE6670_RS27475

6. Biotin sulfoxide reductase, EC 1.-.-.-
   d-biotin d-sulfoxide + proton + Nicotinamide adenine dinucleotide phosphate - reduced -> Biotin + Water + Nicotinamide adenine dinucleotide phosphate  (cytosol)
   Genes: SEEE6670_RS27475

7. biotin-carboxyl-carrier-protein:carbon-dioxide ligase (ADP-forming)
   Holocarboxylase (biotin covalent bound to Lys residue of apoC) + ATP + Bicarbonate -> ADP + Carboxybiotin-carboxyl-carrier protein + proton + hydrogenphosphate  (cytosol)
   Genes: SEEE6670_RS31955 and SEEE6670_RS24240 and unknown gene and SEEE6670_RS31960

8. Malonyl-CoA methyltransferase BioC, EC 2.1.1.197
   S-Adenosyl-L-methionine + Malonyl-CoA -> S-Adenosyl-L-homocysteine + Malonyl-CoA methyl ester  (cytosol)

9. Malonyl-CoA condensation catalyzed by FabH
   proton + Malonyl-[acyl-carrier protein] + Malonyl-CoA methyl ester -> 3-ketoglutaryl-ACP methyl ester + Carbon dioxide + Coenzyme A  (cytosol)

10. 3-ketoacyl-ACP-reductase (FabG)
   3-ketoglutaryl-ACP methyl ester + proton + Nicotinamide adenine dinucleotide phosphate - reduced -> 3-hydroxyglutaryl-ACP methyl ester + Nicotinamide adenine dinucleotide phosphate  (cytosol)

11. 3-hydroxyacyl-ACP-dehydratase (FabZ)
   3-hydroxyglutaryl-ACP methyl ester -> Enoylglutaryl-ACP methyl ester + Water  (cytosol)

12. Enoyl-ACP-reductase (FabI)
   Enoylglutaryl-ACP methyl ester + proton + Nicotinamide adenine dinucleotide phosphate - reduced -> Glutaryl-ACP methyl ester + Nicotinamide adenine dinucleotide phosphate  (cytosol)

13. Glutaryl-ACP condensation catalyzed by FabB or FabF
   Glutaryl-ACP methyl ester + proton + Malonyl-[acyl-carrier protein] -> 3-ketopimeloyl-ACP methyl ester + acyl carrier protein + Carbon dioxide  (cytosol)

14. 3-ketoacyl-ACP-reductase (FabG)
   3-ketopimeloyl-ACP methyl ester + proton + Nicotinamide adenine dinucleotide phosphate - reduced -> 3-hydroxypimeloyl-ACP methyl ester + Nicotinamide adenine dinucleotide phosphate  (cytosol)

15. 3-hydroxyacyl-ACP-dehydratase (FabZ)
   3-hydroxypimeloyl-ACP methyl ester -> Enoylpimeloyl-ACP methyl ester + Water  (cytosol)

16. Enoyl-ACP-reductase (FabI)
   Enoylpimeloyl-ACP methyl ester + proton + Nicotinamide adenine dinucleotide phosphate - reduced -> Nicotinamide adenine dinucleotide phosphate + Pimeloyl-ACP methyl ester  (cytosol)

17. Cleavage of ester from pimeloyl-ACP methyl ester (BioH), EC 3.1.1.85
   Water + Pimeloyl-ACP methyl ester -> proton + methanol + Pimeloyl-ACP  (cytosol)
   Genes: 910415.3.888_4.peg